Fatty acid synthesis in Streptococcus parauberis KCTC 11980BP
Subsystem of AGORA2 Streptococcus parauberis KCTC 11980BP, a genome-scale metabolic model of Streptococcus parauberis KCTC 11980BP, version 2.01. It holds 96 reactions and 6 genes.

1. 3-oxoacyl-[acyl-carrier-protein] synthase (n-C10:0) (3OAS100), EC 2.3.1.41
   H+ + Malonyl-[acyl-carrier protein] + Octanoyl-ACP (n-C8:0ACP) → 3-Oxodecanoyl-[acyl-carrier protein] + acyl carrier protein + CO2  (cytosol)
   Genes: unknown gene and RJ29_RS08735

2. 3-oxoacyl-[acyl-carrier-protein] reductase (n-C10:0) (3OAR100), EC 1.1.1.100
   3-Oxodecanoyl-[acyl-carrier protein] + H+ + NADPH ⇌ (R)-3-Hydroxydecanoyl-[acyl-carrier protein] + NADP+  (cytosol)
   Genes: RJ29_RS08730

3. 10-methyl-undecanoyl-ACPmalonyl-[acyl-carrier-protein] C-acyltransferase (decarboxylating) (3OAS10M11), EC 2.3.1.41
   10-methyl-undecanoyl-ACP + H+ + Malonyl-[acyl-carrier protein] → 12-methyl-3-oxo-tridecanoyl-ACP + acyl carrier protein + CO2  (cytosol)
   Genes: RJ29_RS08735 and unknown gene

4. 12-methyl-3-oxo-tridecanoyl-ACPNADP+ oxidoreductase (3OAR12M13), EC 1.1.1.100
   12-methyl-3-oxo-tridecanoyl-ACP + H+ + NADPH ⇌ 12-methyl-3-hydroxy-tridecanoyl-ACP + NADP+  (cytosol)
   Genes: RJ29_RS08730

5. 3-oxoacyl-[acyl-carrier-protein] synthase (n-C12:0) (3OAS120), EC 2.3.1.41
   Decanoyl-ACP (n-C10:0ACP) + H+ + Malonyl-[acyl-carrier protein] → 3-Oxododecanoyl-[acyl-carrier protein] + acyl carrier protein + CO2  (cytosol)
   Genes: RJ29_RS08735 and unknown gene

6. 3-oxoacyl-[acyl-carrier-protein] reductase (n-C12:0) (3OAR120), EC 1.1.1.100
   3-Oxododecanoyl-[acyl-carrier protein] + H+ + NADPH ⇌ (R)-3-Hydroxydodecanoyl-[acyl-carrier protein] + NADP+  (cytosol)
   Genes: RJ29_RS08730

7. 12-methyl-tridecanoyl-ACPmalonyl-[acyl-carrier-protein] C-acyltransferase (decarboxylating) (3OAS12M13), EC 2.3.1.41
   12-methyl-tridecanoyl-ACP + H+ + Malonyl-[acyl-carrier protein] → 14-methyl-3-oxo-pentadecanoyl-ACP + acyl carrier protein + CO2  (cytosol)
   Genes: unknown gene and RJ29_RS08735

8. 14-methyl-3-oxo-pentadecanoyl-ACPNADP+ oxidoreductase (3OAR14M15), EC 1.1.1.100
   14-methyl-3-oxo-pentadecanoyl-ACP + H+ + NADPH ⇌ 14-methyl-3-hydroxy-pentadecanoyl-ACP + NADP+  (cytosol)
   Genes: RJ29_RS08730

9. 3-oxoacyl-[acyl-carrier-protein] synthase (n-C14:0) (3OAS140), EC 2.3.1.41
   Dodecanoyl-ACP (n-C12:0ACP) + H+ + Malonyl-[acyl-carrier protein] → 3-Oxotetradecanoyl-[acyl-carrier protein] + acyl carrier protein + CO2  (cytosol)
   Genes: unknown gene and RJ29_RS08735

10. 3-oxoacyl-[acyl-carrier-protein] reductase (n-C14:0) (3OAR140), EC 1.1.1.100
   3-Oxotetradecanoyl-[acyl-carrier protein] + H+ + NADPH ⇌ (R)-3-Hydroxytetradecanoyl-[acyl-carrier protein] + NADP+  (cytosol)
   Genes: RJ29_RS08730

11. 3-oxoacyl-[acyl-carrier-protein] synthase (n-C16:0) (3OAS160), EC 2.3.1.41
   H+ + Malonyl-[acyl-carrier protein] + Myristoyl-ACP (n-C14:0ACP) → 3-Oxohexadecanoyl-[acyl-carrier protein] + acyl carrier protein + CO2  (cytosol)
   Genes: RJ29_RS08735 and unknown gene

12. 3-oxoacyl-[acyl-carrier-protein] reductase (n-C16:0) (3OAR160), EC 1.1.1.100
   3-Oxohexadecanoyl-[acyl-carrier protein] + H+ + NADPH ⇌ R-3-hydroxypalmitoyl-[acyl-carrier protein] + NADP+  (cytosol)
   Genes: RJ29_RS08730

13. 3-oxoacyl-[acyl-carrier-protein] synthase (n-C18:0) (3OAS180), EC 2.3.1.41
   H+ + Malonyl-[acyl-carrier protein] + Palmitoyl-ACP (n-C16:0ACP) → 3-Oxooctadecanoyl-[acyl-carrier protein] + acyl carrier protein + CO2  (cytosol)
   Genes: unknown gene and RJ29_RS08735

14. 3-oxoacyl-[acyl-carrier-protein] reductase (n-C18:0) (3OAR180), EC 1.1.1.100
   3-Oxooctadecanoyl-[acyl-carrier protein] + H+ + NADPH ⇌ (R)-3-Hydroxyoctadecanoyl-[acyl-carrier protein] + NADP+  (cytosol)
   Genes: RJ29_RS08730

15. 2-methylpropionyl-ACPmalonyl-[acyl-carrier-protein] C-acyltransferase (decarboxylating) (3OAS2M3), EC 2.3.1.41
   2-methylpropionyl-ACP,isobutyryl-ACP + H+ + Malonyl-[acyl-carrier protein] → 4-methyl-3-oxo-pentanoyl-ACP + acyl carrier protein + CO2  (cytosol)
   Genes: unknown gene and RJ29_RS08735

16. 4-methyl-3-oxo-pentanoyl-ACPNADP+ oxidoreductase (3OAR4M5), EC 1.1.1.100
   4-methyl-3-oxo-pentanoyl-ACP + H+ + NADPH ⇌ 4-methyl-3-hydroxy-pentanoyl-ACP + NADP+  (cytosol)
   Genes: RJ29_RS08730

17. 3-methylbutanoyl-ACPmalonyl-[acyl-carrier-protein] C-acyltransferase (decarboxylating) (3OAS3M4), EC 2.3.1.41
   3-methylbutanoyl-ACP,isovaleryl-ACP + H+ + Malonyl-[acyl-carrier protein] → 5-methyl-3-oxo-hexanoyl-ACP + acyl carrier protein + CO2  (cytosol)
   Genes: unknown gene and RJ29_RS08735

18. 5-methyl-3-oxo-hexanoyl-ACPNADP+ oxidoreductase (3OAR5M6), EC 1.1.1.100
   5-methyl-3-oxo-hexanoyl-ACP + H+ + NADPH ⇌ 5-methyl-3-hydroxy-hexanoyl-ACP + NADP+  (cytosol)
   Genes: RJ29_RS08730

19. 5-methyl-3-hydroxy-hexanoyl-ACP hydro-lyase (3HAD5M6), EC 4.2.1.59
   5-methyl-3-hydroxy-hexanoyl-ACP → 5-methyl-trans-hex-2-enoyl-ACP + H2O  (cytosol)

20. 5mthex2eACP[c][e]:nad[c]P+ oxidoreductase (A-specific) (EAR5M6), EC 1.3.1.10
   5-methyl-trans-hex-2-enoyl-ACP + H+ + NADPH → 5-methyl-hexanoyl-ACP + NADP+  (cytosol)

21. 5-methyl-hexanoyl-ACPmalonyl-[acyl-carrier-protein] C-acyltransferase (decarboxylating) (3OAS5M6), EC 2.3.1.41
   5-methyl-hexanoyl-ACP + H+ + Malonyl-[acyl-carrier protein] → 7-methyl-3-oxo-octanoyl-ACP + acyl carrier protein + CO2  (cytosol)
   Genes: RJ29_RS08735 and unknown gene

22. 7-methyl-3-oxo-octanoyl-ACPNADP+ oxidoreductase (3OAR7M8), EC 1.1.1.100
   7-methyl-3-oxo-octanoyl-ACP + H+ + NADPH ⇌ 7-methyl-3-hydroxy-octanoyl-ACP + NADP+  (cytosol)
   Genes: RJ29_RS08730

23. 7-methyl-3-hydroxy-octanoyl-ACP hydro-lyase (3HAD7M8), EC 4.2.1.59
   7-methyl-3-hydroxy-octanoyl-ACP → 7-methyl-trans-oct-2-enoyl-ACP + H2O  (cytosol)

24. 7mtoct2eACP[c][e]:nad[c]P+ oxidoreductase (A-specific) (EAR7M8), EC 1.3.1.10
   7-methyl-trans-oct-2-enoyl-ACP + H+ + NADPH → 7-methyl-octanoyl-ACP + NADP+  (cytosol)

25. 7-methyl-octanoyl-ACPmalonyl-[acyl-carrier-protein] C-acyltransferase (decarboxylating) (3OAS7M8), EC 2.3.1.41
   7-methyl-octanoyl-ACP + H+ + Malonyl-[acyl-carrier protein] → 9-methyl-3-oxo-decanoyl-ACP + acyl carrier protein + CO2  (cytosol)
   Genes: RJ29_RS08735 and unknown gene

26. 9-methyl-3-oxo-decanoyl-ACPNADP+ oxidoreductase (3OAR9M10), EC 1.1.1.100
   9-methyl-3-oxo-decanoyl-ACP + H+ + NADPH ⇌ 9-methyl-3-hydroxy-decanoyl-ACP + NADP+  (cytosol)
   Genes: RJ29_RS08730

27. 9-methyl-3-hydroxy-decanoyl-ACP hydro-lyase (3HAD9M10), EC 4.2.1.59
   9-methyl-3-hydroxy-decanoyl-ACP → 9-methyl-trans-dec-2-enoyl-ACP + H2O  (cytosol)

28. 9-methyl-trans-dec-2-enoyl-ACPNAD+ oxidoreductase (A-specific) (EAR9M10x), EC 1.3.1.9
   9-methyl-trans-dec-2-enoyl-ACP + H+ + NADH → 9-methyl-decanoyl-ACP + NAD+  (cytosol)

29. 9-methyl-decanoyl-ACPmalonyl-[acyl-carrier-protein] C-acyltransferase (decarboxylating) (3OAS9M10), EC 2.3.1.41
   9-methyl-decanoyl-ACP + H+ + Malonyl-[acyl-carrier protein] → 11-methyl-3-oxo-dodecanoyl-ACP + acyl carrier protein + CO2  (cytosol)
   Genes: RJ29_RS08735 and unknown gene

30. 11-methyl-3-oxo-dodecanoyl-ACPNADP+ oxidoreductase (3OAR11M12), EC 1.1.1.100
   11-methyl-3-oxo-dodecanoyl-ACP + H+ + NADPH ⇌ 11-methyl-3-hydroxy-dodecanoyl-ACP + NADP+  (cytosol)
   Genes: RJ29_RS08730

31. 11-methyl-3-hydroxy-dodecanoyl-ACP hydro-lyase (3HAD11M12), EC 4.2.1.59
   11-methyl-3-hydroxy-dodecanoyl-ACP → 11-methyl-trans-dodec-2-enoyl-ACP + H2O  (cytosol)

32. 11-methyl-trans-dodec-2-enoyl-ACPNAD+ oxidoreductase (A-specific) (EAR11M12x), EC 1.3.1.9
   11-methyl-trans-dodec-2-enoyl-ACP + H+ + NADH → 11-methyl-dodecanoyl-ACP + NAD+  (cytosol)

33. 11-methyl-dodecanoyl-ACPmalonyl-[acyl-carrier-protein] C-acyltransferase (decarboxylating) (3OAS11M12), EC 2.3.1.41
   11-methyl-dodecanoyl-ACP + H+ + Malonyl-[acyl-carrier protein] → 13-methyl-3-oxo-tetra-decanoyl-ACP + acyl carrier protein + CO2  (cytosol)
   Genes: unknown gene and RJ29_RS08735

34. 13-methyl-3-oxo-tetra-decanoyl-ACPNADP+ oxidoreductase (3OAR13M14), EC 1.1.1.100
   13-methyl-3-oxo-tetra-decanoyl-ACP + H+ + NADPH ⇌ 13-methyl-3-hydroxy-tetra-decanoyl-ACP + NADP+  (cytosol)
   Genes: RJ29_RS08730

35. 13-methyl-3-hydroxy-tetra-decanoyl-ACP hydro-lyase (3HAD13M14), EC 4.2.1.59
   13-methyl-3-hydroxy-tetra-decanoyl-ACP → 13-methyl-trans-tetra-dec-2-enoyl-ACP + H2O  (cytosol)

36. 13-methyl-trans-tetra-dec-2-enoyl-ACPNAD+ oxidoreductase (A-specific) (EAR13M14x), EC 1.3.1.9
   13-methyl-trans-tetra-dec-2-enoyl-ACP + H+ + NADH → 13-methyl-tetra-decanoyl-ACP + NAD+  (cytosol)

37. 13-methyl-tetra-decanoyl-ACPmalonyl-[acyl-carrier-protein] C-acyltransferase (decarboxylating) (3OAS13M14), EC 2.3.1.41
   13-methyl-tetra-decanoyl-ACP + H+ + Malonyl-[acyl-carrier protein] → 15-methyl-3-oxo-hexa-decanoyl-ACP + acyl carrier protein + CO2  (cytosol)
   Genes: unknown gene and RJ29_RS08735

38. 15-methyl-3-oxo-hexa-decanoyl-ACPNADP+ oxidoreductase (3OAR15M16), EC 1.1.1.100
   15-methyl-3-oxo-hexa-decanoyl-ACP + H+ + NADPH ⇌ 15-methyl-3-hydroxy-hexa-decanoyl-ACP + NADP+  (cytosol)
   Genes: RJ29_RS08730

39. 15-methyl-3-hydroxy-hexa-decanoyl-ACP hydro-lyase (3HAD15M16), EC 4.2.1.59
   15-methyl-3-hydroxy-hexa-decanoyl-ACP → 15-methyl-trans-hexa-dec-2-enoyl-ACP + H2O  (cytosol)

40. 15-methyl-trans-hexa-dec-2-enoyl-ACPNAD+ oxidoreductase (A-specific) (EAR15M16x), EC 1.3.1.9
   15-methyl-trans-hexa-dec-2-enoyl-ACP + H+ + NADH → 15-methyl-hexa-decanoyl-ACP + NAD+  (cytosol)

41. 4-methyl-3-oxo-hexanoyl-ACPmalonyl-[acyl-carrier-protein] C-acyltransferase (decarboxylating) (3OAS4M3O6), EC 2.3.1.41
   2-methylbutanoyl-ACP,2-methylbutyryl-ACP + H+ + Malonyl-[acyl-carrier protein] → 4-methyl-3-oxo-hexanoyl-ACP + acyl carrier protein + CO2  (cytosol)
   Genes: RJ29_RS08735 and unknown gene

42. 4-methyl-3-oxo-hexanoyl-ACPNADP+ oxidoreductase (3OAR4M6), EC 1.1.1.100
   4-methyl-3-oxo-hexanoyl-ACP + H+ + NADPH ⇌ 4-methyl-3-hydroxy-hexanoyl-ACP + NADP+  (cytosol)
   Genes: RJ29_RS08730

43. 4-methyl-3-hydroxy-hexanoyl-ACP hydro-lyase (3HAD4M6), EC 4.2.1.59
   4-methyl-3-hydroxy-hexanoyl-ACP → 4-methyl-trans-hex-2-enoyl-ACP + H2O  (cytosol)

44. 4mthex2eACP[c][e]:nad[c]P+ oxidoreductase (A-specific) (EAR4M6), EC 1.3.1.10
   4-methyl-trans-hex-2-enoyl-ACP + H+ + NADPH → 4-methyl-hexanoyl-ACP + NADP+  (cytosol)

45. 4-methyl-hexanoyl-ACPmalonyl-[acyl-carrier-protein] C-acyltransferase (decarboxylating) (3OAS4M6), EC 2.3.1.41
   4-methyl-hexanoyl-ACP + H+ + Malonyl-[acyl-carrier protein] → 6-methyl-3-oxo-octanoyl-ACP + acyl carrier protein + CO2  (cytosol)
   Genes: unknown gene and RJ29_RS08735

46. 6-methyl-3-oxo-octanoyl-ACPNADP+ oxidoreductase (3OAR6M8), EC 1.1.1.100
   6-methyl-3-oxo-octanoyl-ACP + H+ + NADPH ⇌ 6-methyl-3-hydroxy-octanoyl-ACP + NADP+  (cytosol)
   Genes: RJ29_RS08730

47. 6-methyl-3-hydroxy-octanoyl-ACP hydro-lyase (3HAD6M8), EC 4.2.1.59
   6-methyl-3-hydroxy-octanoyl-ACP → 6-methyl-trans-oct-2-enoyl-ACP + H2O  (cytosol)

48. 6-methyl-trans-oct-2-enoyl-ACPNAD+ oxidoreductase (A-specific) (EAR6M8x), EC 1.3.1.9
   6-methyl-trans-oct-2-enoyl-ACP + H+ + NADH → 6-methyl-octanoyl-ACP + NAD+  (cytosol)

49. 6-methyl-octanoyl-ACPmalonyl-[acyl-carrier-protein] C-acyltransferase (decarboxylating) (3OAS6M8), EC 2.3.1.41
   6-methyl-octanoyl-ACP + H+ + Malonyl-[acyl-carrier protein] → 8-methyl-3-oxo-decanoyl-ACP + acyl carrier protein + CO2  (cytosol)
   Genes: unknown gene and RJ29_RS08735

50. 8-methyl-3-oxo-decanoyl-ACPNADP+ oxidoreductase (3OAR8M10), EC 1.1.1.100
   8-methyl-3-oxo-decanoyl-ACP + H+ + NADPH ⇌ 8-methyl-3-hydroxy-decanoyl-ACP + NADP+  (cytosol)
   Genes: RJ29_RS08730

51. 8-methyl-3-hydroxy-decanoyl-ACP hydro-lyase (3HAD8M10), EC 4.2.1.59
   8-methyl-3-hydroxy-decanoyl-ACP → 8-methyl-trans-dec-2-enoyl-ACP + H2O  (cytosol)

52. 8-methyl-trans-dec-2-enoyl-ACPNAD+ oxidoreductase (A-specific) (EAR8M10x), EC 1.3.1.9
   8-methyl-trans-dec-2-enoyl-ACP + H+ + NADH → 8-methyl-decanoyl-ACP + NAD+  (cytosol)

53. 8-methyl-decanoyl-ACPmalonyl-[acyl-carrier-protein] C-acyltransferase (decarboxylating) (3OAS8M10), EC 2.3.1.41
   8-methyl-decanoyl-ACP + H+ + Malonyl-[acyl-carrier protein] → 10-methyl-3-oxo-dodecanoyl-ACP + acyl carrier protein + CO2  (cytosol)
   Genes: unknown gene and RJ29_RS08735

54. 10-methyl-3-oxo-dodecanoyl-ACPNADP+ oxidoreductase (3OAR10M12), EC 1.1.1.100
   10-methyl-3-oxo-dodecanoyl-ACP + H+ + NADPH ⇌ 10-methyl-3-hydroxy-dodecanoyl-ACP + NADP+  (cytosol)
   Genes: RJ29_RS08730

55. 10-methyl-3-hydroxy-dodecanoyl-ACP hydro-lyase (3HAD10M12), EC 4.2.1.59
   10-methyl-3-hydroxy-dodecanoyl-ACP → 10-methyl-trans-dodec-2-enoyl-ACP + H2O  (cytosol)

56. 10mtddec2eACP[c][e]:nad[c]P+ oxidoreductase (A-specific) (EAR10M12), EC 1.3.1.10
   10-methyl-trans-dodec-2-enoyl-ACP + H+ + NADPH → 10-methyl-dodecanoyl-ACP + NADP+  (cytosol)

57. 10-methyl-dodecanoyl-ACPmalonyl-[acyl-carrier-protein] C-acyltransferase (decarboxylating) (3OAS10M12), EC 2.3.1.41
   10-methyl-dodecanoyl-ACP + H+ + Malonyl-[acyl-carrier protein] → 12-methyl-3-oxo-tetra-decanoyl-ACP + acyl carrier protein + CO2  (cytosol)
   Genes: unknown gene and RJ29_RS08735

58. 12-methyl-3-oxo-tetra-decanoyl-ACPNADP+ oxidoreductase (3OAR12M14), EC 1.1.1.100
   12-methyl-3-oxo-tetra-decanoyl-ACP + H+ + NADPH ⇌ 12-methyl-3-hydroxy-tetra-decanoyl-ACP + NADP+  (cytosol)
   Genes: RJ29_RS08730

59. 12-methyl-3-hydroxy-tetra-decanoyl-ACP hydro-lyase (3HAD12M14), EC 4.2.1.59
   12-methyl-3-hydroxy-tetra-decanoyl-ACP → 12-methyl-trans-tetra-dec-2-enoyl-ACP + H2O  (cytosol)

60. 12-methyl-trans-tetra-dec-2-enoyl-ACPNAD+ oxidoreductase (A-specific) (EAR12M14x), EC 1.3.1.9
   12-methyl-trans-tetra-dec-2-enoyl-ACP + H+ + NADH → 12-methyl-tetra-decanoyl-ACP + NAD+  (cytosol)

61. 12-methyl-tetra-decanoyl-ACPmalonyl-[acyl-carrier-protein] C-acyltransferase (decarboxylating) (3OAS12M14), EC 2.3.1.41
   12-methyl-tetra-decanoyl-ACP + H+ + Malonyl-[acyl-carrier protein] → 14-methyl-3-oxo-hexa-decanoyl-ACP + acyl carrier protein + CO2  (cytosol)
   Genes: unknown gene and RJ29_RS08735

62. 14-methyl-3-oxo-hexa-decanoyl-ACPNADP+ oxidoreductase (3OAR14M16), EC 1.1.1.100
   14-methyl-3-oxo-hexa-decanoyl-ACP + H+ + NADPH ⇌ 14-methyl-3-hydroxy-hexa-decanoyl-ACP + NADP+  (cytosol)
   Genes: RJ29_RS08730

63. 14-methyl-3-hydroxy-hexa-decanoyl-ACP hydro-lyase (3HAD14M16), EC 4.2.1.59
   14-methyl-3-hydroxy-hexa-decanoyl-ACP → 14-methyl-trans-hexa-dec-2-enoyl-ACP + H2O  (cytosol)

64. 14mtpalm2eACP[c][e]:nad[c]P+ oxidoreductase (A-specific) (EAR14M16), EC 1.3.1.10
   14-methyl-trans-hexa-dec-2-enoyl-ACP + H+ + NADPH → 14-methyl-hexa-decanoyl-ACP + NADP+  (cytosol)

65. 4-methyl-pentanoyl-ACPmalonyl-[acyl-carrier-protein] C-acyltransferase (decarboxylating) (3OAS4M5), EC 2.3.1.41
   4-methyl-pentanoyl-ACP + H+ + Malonyl-[acyl-carrier protein] → 6-methyl-3-oxo-heptanoyl-ACP + acyl carrier protein + CO2  (cytosol)
   Genes: unknown gene and RJ29_RS08735

66. 6-methyl-3-oxo-heptanoyl-ACPNADP+ oxidoreductase (3OAR6M7), EC 1.1.1.100
   6-methyl-3-oxo-heptanoyl-ACP + H+ + NADPH ⇌ 6-methyl-3-hydroxy-heptanoyl-ACP + NADP+  (cytosol)
   Genes: RJ29_RS08730

67. 3-oxoacyl-[acyl-carrier-protein] synthase (n-C6:0) (3OAS60), EC 2.3.1.41
   Butyryl-ACP (n-C4:0ACP) + H+ + Malonyl-[acyl-carrier protein] → 3-Oxohexanoyl-[acyl-carrier protein] + acyl carrier protein + CO2  (cytosol)
   Genes: unknown gene and RJ29_RS08735

68. 3-oxoacyl-[acyl-carrier-protein] reductase (n-C6:0) (3OAR60), EC 1.1.1.100
   3-Oxohexanoyl-[acyl-carrier protein] + H+ + NADPH ⇌ (R)-3-Hydroxyhexanoyl-[acyl-carrier protein] + NADP+  (cytosol)
   Genes: RJ29_RS08730

69. 6-methyl-heptanoyl-ACPmalonyl-[acyl-carrier-protein] C-acyltransferase (decarboxylating) (3OAS6M7), EC 2.3.1.41
   6-methyl-heptanoyl-ACP + H+ + Malonyl-[acyl-carrier protein] → 8-methyl-3-oxo-nonanoyl-ACP + acyl carrier protein + CO2  (cytosol)
   Genes: RJ29_RS08735 and unknown gene

70. 8-methyl-3-oxo-nonanoyl-ACPNADP+ oxidoreductase (3OAR8M9), EC 1.1.1.100
   8-methyl-3-oxo-nonanoyl-ACP + H+ + NADPH ⇌ 8-methyl-3-hydroxy-nonanoyl-ACP + NADP+  (cytosol)
   Genes: RJ29_RS08730

71. 3-oxoacyl-[acyl-carrier-protein] synthase (n-C8:0) (3OAS80), EC 2.3.1.41
   H+ + Hexanoyl-ACP (n-C6:0ACP) + Malonyl-[acyl-carrier protein] → 3-Oxooctanoyl-[acyl-carrier protein] + acyl carrier protein + CO2  (cytosol)
   Genes: RJ29_RS08735 and unknown gene

72. 3-oxoacyl-[acyl-carrier-protein] reductase (n-C8:0) (3OAR80), EC 1.1.1.100
   3-Oxooctanoyl-[acyl-carrier protein] + H+ + NADPH ⇌ (R)-3-Hydroxyoctanoyl-[acyl-carrier protein] + NADP+  (cytosol)
   Genes: RJ29_RS08730

73. 8-methyl-nonanoyl-ACPmalonyl-[acyl-carrier-protein] C-acyltransferase (decarboxylating) (3OAS8M9), EC 2.3.1.41
   8-methyl-nonanoyl-ACP + H+ + Malonyl-[acyl-carrier protein] → 10-methyl-3-oxo-undecanoyl-ACP + acyl carrier protein + CO2  (cytosol)
   Genes: unknown gene and RJ29_RS08735

74. 10-methyl-3-oxo-undecanoyl-ACPNADP+ oxidoreductase (3OAR10M11), EC 1.1.1.100
   10-methyl-3-oxo-undecanoyl-ACP + H+ + NADPH ⇌ 10-methyl-3-hydroxy-undecanoyl-ACP + NADP+  (cytosol)
   Genes: RJ29_RS08730

75. Fatty-Acid- Coenzyme A Ligase (Tetradecanoate) (FACOAL140i), EC 6.2.1.3
   ATP + CoA + tetradecanoate (n-C14:0) → AMP + Diphosphate + Tetradecanoyl-CoA (n-C14:0CoA)  (cytosol)
   Genes: RJ29_RS09410 or WP_003108872.1

76. C160 Fatty Acid Activation (FACOAL160i), EC 6.2.1.3
   ATP + CoA + Hexadecanoate (n-C16:0) → AMP + Palmitoyl-CoA (n-C16:0CoA) + Diphosphate  (cytosol)
   Genes: RJ29_RS09410 or WP_003108872.1

77. Fatty-Acid- Coenzyme A Ligase (Hexadecenoate) (FACOAL161)
   ATP + CoA + Hexadecenoate (n-C16:1) ⇌ AMP + Hexadecenoyl-CoA (n-C16:1CoA) + Diphosphate  (cytosol)
   Genes: RJ29_RS09410 or WP_003108872.1

78. C180 Fatty Acid Activation (FACOAL180i), EC 6.2.1.3
   ATP + CoA + octadecanoate (n-C18:0) → AMP + Diphosphate + Stearoyl-CoA (n-C18:0CoA)  (cytosol)
   Genes: WP_003108872.1 or RJ29_RS09410

79. C181 Fatty Acid Activation (FACOAL181i), EC 6.2.1.3
   ATP + CoA + octadecenoate (n-C18:1) → AMP + Octadecenoyl-CoA (n-C18:1CoA) + Diphosphate  (cytosol)
   Genes: RJ29_RS09410 or WP_003108872.1

80. fatty-acid--CoA ligase (ANTEISO15) (FACOALAI15), EC 6.2.1.3
   ATP + CoA + Fatty acid (Anteiso-C15:0) ⇌ fa4coa,Anteiso-C15:0 CoA Anteisopentadecanoyl-CoA + AMP + Diphosphate  (cytosol)
   Genes: WP_003108872.1 or RJ29_RS09410

81. fatty-acid--CoA ligase (ANTEISO17) (FACOALAI17), EC 6.2.1.3
   ATP + CoA + Fatty acid (Anteiso-C17:0) ⇌ fa12coa,Anteiso-C17:0 CoA Anteisoheptadecanoyl-CoA + AMP + Diphosphate  (cytosol)
   Genes: RJ29_RS09410 or WP_003108872.1

82. fatty-acid--CoA ligase (ISO14) (FACOALI14), EC 6.2.1.3
   ATP + CoA + Fatty acid (Iso-C14:0) ⇌ AMP + fa1coa,Iso-C14:0 CoA Isotetradecanoyl-CoA + Diphosphate  (cytosol)
   Genes: RJ29_RS09410 or WP_003108872.1

83. fatty-acid--CoA ligase (ISO15) (FACOALI15), EC 6.2.1.3
   ATP + CoA + Fatty acid (Iso-C15:0) ⇌ AMP + fa3coa,Iso-C15:0 CoA Isopentadecanoyl-CoA + Diphosphate  (cytosol)
   Genes: RJ29_RS09410 or WP_003108872.1

84. fatty-acid--CoA ligase (ISO16) (FACOALI16), EC 6.2.1.3
   ATP + CoA + Fatty acid (iso-C16:0) ⇌ AMP + fa6coa,Iso-C16:0 CoA Isohexadecanoyl-CoA + Diphosphate  (cytosol)
   Genes: RJ29_RS09410 or WP_003108872.1

85. fatty-acid--CoA ligase (ISO17) (FACOALI17), EC 6.2.1.3
   ATP + CoA + Fatty acid (Iso-C17:0) ⇌ AMP + fa11coa, Iso-C17:0 CoA Isoheptadecanoyl-CoA + Diphosphate  (cytosol)
   Genes: WP_003108872.1 or RJ29_RS09410

86. 3-hydroxyacyl-CoA dehydrogenase (acetoacetyl-CoA) (HACD1), EC 1.1.1.35
   Acetoacetyl-CoA + H+ + NADH ⇌ (S)-3-hydroxybutanoyl-CoA(4-) + NAD+  (cytosol)
   Genes: ((RJ29_RS09390 or RJ29_RS09405) and unknown gene) or (RJ29_RS09405 or RJ29_RS09390)

87. 3-hydroxyacyl-CoA dehydrogenase (3-oxohexanoyl-CoA) (HACD2), EC 1.1.1.35
   3-Oxohexanoyl-CoA + H+ + NADH ⇌ (S)-3-Hydroxyhexanoyl-CoA + NAD+  (cytosol)
   Genes: (unknown gene and (RJ29_RS09405 or RJ29_RS09390)) or (RJ29_RS09405 or RJ29_RS09390)

88. 3-hydroxyacyl-CoA dehydrogenase (3-oxooctanoyl-CoA) (HACD3), EC 1.1.1.35
   3-Oxooctanoyl-CoA + H+ + NADH ⇌ (S)-3-Hydroxyoctanoyl-CoA + NAD+  (cytosol)
   Genes: (unknown gene and (RJ29_RS09405 or RJ29_RS09390)) or (RJ29_RS09405 or RJ29_RS09390)

89. 3-hydroxyacyl-CoA dehydrogenase (3-oxodecanoyl-CoA) (HACD4), EC 1.1.1.35
   3-Oxodecanoyl-CoA + H+ + NADH ⇌ (S)-3-Hydroxydecanoyl-CoA + NAD+  (cytosol)
   Genes: ((RJ29_RS09405 or RJ29_RS09390) and unknown gene) or (RJ29_RS09390 or RJ29_RS09405)

90. 3-hydroxyacyl-CoA dehydrogenase (3-oxododecanoyl-CoA) (HACD5), EC 1.1.1.35
   3-Oxododecanoyl-CoA + H+ + NADH ⇌ (S)-3-Hydroxydodecanoyl-CoA + NAD+  (cytosol)
   Genes: ((RJ29_RS09390 or RJ29_RS09405) and unknown gene) or (RJ29_RS09405 or RJ29_RS09390)

91. 3-hydroxyacyl-CoA dehydrogenase (3-oxotetradecanoyl-CoA) (HACD6), EC 1.1.1.35
   3-Oxotetradecanoyl-CoA + H+ + NADH ⇌ (S)-3-Hydroxytetradecanoyl-CoA + NAD+  (cytosol)
   Genes: (unknown gene and (RJ29_RS09405 or RJ29_RS09390)) or (RJ29_RS09405 or RJ29_RS09390)

92. 3-hydroxyacyl-CoA dehydrogenase (3-oxohexadecanoyl-CoA) (HACD7), EC 1.1.1.35
   3-oxopalmitoyl-CoA(4-) + H+ + NADH ⇌ (S)-3-Hydroxyhexadecanoyl-CoA + NAD+  (cytosol)
   Genes: (unknown gene and (RJ29_RS09405 or RJ29_RS09390)) or (RJ29_RS09390 or RJ29_RS09405)

93. 3-hydroxyacyl-CoA dehydrogenase (2-Methylacetoacetyl-CoA) (HACD9), EC 1.1.1.35
   (2S,3S)-3-hydroxy-2-methylbutanoyl-CoA(4-) + NAD+ ⇌ 2-methylacetoacetyl-CoA(4-) + H+ + NADH  (cytosol)
   Genes: (unknown gene and (RJ29_RS09405 or RJ29_RS09390)) or (RJ29_RS09390 or RJ29_RS09405)

94. 3-hydroxyadipyl-CoA dehydrogenase (NADH) (HADPCOADH3), EC 1.1.1.35
   (3S)-3-Hydroxyadipyl-CoA + NAD+ → H+ + NADH + 3-Oxoadipyl-CoA  (cytosol)
   Genes: (unknown gene and (RJ29_RS09390 or RJ29_RS09405)) or (RJ29_RS09405 or RJ29_RS09390)

95. beta-ketoacyl-ACP synthase (KAS14), EC 2.3.1.41
   Acetyl-ACP + H+ + Malonyl-[acyl-carrier protein] → acyl carrier protein + Acetoacetyl-ACP + CO2  (cytosol)
   Genes: RJ29_RS08735 and unknown gene

96. 3-oxoacyl-[acyl-carrier-protein] reductase (n-C4:0) (3OAR40), EC 1.1.1.100
   Acetoacetyl-ACP + H+ + NADPH ⇌ (3R)-3-Hydroxyacyl-[acyl-carrier protein] + NADP+  (cytosol)
   Genes: RJ29_RS08730